AGORA2 Campylobacter jejuni subsp jejuni LMG 23264: Thiamine metabolism
Organism: Campylobacter jejuni subsp jejuni LMG 23264
10 reactions and 14 genes.

1. 4-amino-5-hydroxymethyl-2-methylpyrimidine synthetase (AHMMPS)
   5-amino-1-(5-phospho-D-ribosyl)imidazole + Water → 4-Amino-5-hydroxymethyl-2-methylpyrimidine + glycolaldehyde + 0.5 O2 + hydrogenphosphate  (cytosol)
   Genes: CJE110_RS06550
   MetaNetX MNXR80464

2. hydroxymethylpyrimidine kinase (ATP) (HMPK1), EC 2.7.1.49
   4-Amino-5-hydroxymethyl-2-methylpyrimidine + ATP → 4-Amino-2-methyl-5-phosphomethylpyrimidine + ADP + proton  (cytosol)
   Genes: CJE110_RS07675
   MetaNetX MNXR2985

3. phosphomethylpyrimidine kinase (PMPK), EC 2.7.4.7
   4-Amino-2-methyl-5-phosphomethylpyrimidine + ATP → 2-Methyl-4-amino-5-hydroxymethylpyrimidine diphosphate + ADP  (cytosol)
   Genes: 889243.3.299_18.peg
   MetaNetX MNXR69768

4. thiamine-phosphate diphosphorylase (TMPPP), EC 2.5.1.3
   2-Methyl-4-amino-5-hydroxymethylpyrimidine diphosphate + 4-Methyl-5-(2-phosphoethyl)-thiazole + proton → Diphosphate + Thiamin monophosphate  (cytosol)
   Genes: CJE110_RS07670
   MetaNetX MNXR55960

5. thiamine-phosphate kinase (TMPK), EC 2.7.4.16
   ATP + Thiamin monophosphate → ADP + Thiamine diphosphate  (cytosol)
   Genes: WP_002867254.1 or CJE110_RS07140

6. Thiamine-phosphate diphosphorylase (TMPPP_1)
   2-Methyl-4-amino-5-hydroxymethylpyrimidine diphosphate + 4-Methyl-5-[2-(phosphonooxy)ethyl]-1,3-thiazole-2-carboxylate + 2 proton ⇌ Carbon dioxide + Diphosphate + Thiamin monophosphate  (cytosol)
   Genes: 889243.3.300_5.peg

7. 4-amino-2-methyl-5-phosphomethylpyrimidine synthetase (AMPMS2)
   5-amino-1-(5-phospho-D-ribosyl)imidazole + Water + Nicotinamide adenine dinucleotide → 4-Amino-2-methyl-5-phosphomethylpyrimidine + 2 Formate + 3 proton + Nicotinamide adenine dinucleotide - reduced  (cytosol)
   MetaNetX MNXR68362

8. 4-amino-2-methyl-5-phosphomethylpyrimidine synthetase (AMPMS3)
   5-amino-1-(5-phospho-D-ribosyl)imidazole + S-Adenosyl-L-methionine → 4-Amino-2-methyl-5-phosphomethylpyrimidine + carbon monoxide + 5-Deoxyadenosine + Formate + 2 proton + L-methionine  (cytosol)
   Genes: 889243.3.534_16.peg

9. Thiazole synthase (DXYTST)
   1-deoxy-D-xylulose 5-phosphate + Iminoglycine + Thiocarboxy-[ThiS protein] ⇌ 2-[(2R,5Z)-2-Carboxy-4-methylthiazol-5(2H)-ylidene]ethyl phosphate + 2 Water + proton + [ThiS protein]  (cytosol)
   Genes: 889243.3.1409.peg

10. thiazole phosphate synthesis (THZPSN)
   ATP + L-cysteine + 1-deoxy-D-xylulose 5-phosphate + L-tyrosine → 4-Hydroxy-benzyl alcohol + 4-Methyl-5-(2-phosphoethyl)-thiazole + L-alanine + AMP + Carbon dioxide + Water + proton + Diphosphate  (cytosol)
   Genes: CJE110_RS02240 and (WP_002858709.1 or CJE110_RS08165) and unknown gene and CJE110_RS02235 and unknown gene and CJE110_RS02245
   MetaNetX MNXR69971

Genes: CJE110_RS06550, 889243.3.534_16.peg, 889243.3.1409.peg, CJE110_RS07675, 889243.3.299_18.peg, CJE110_RS02240, WP_002858709.1, CJE110_RS08165, CJE110_RS02235, CJE110_RS02245, WP_002867254.1, CJE110_RS07140, CJE110_RS07670, 889243.3.300_5.peg